output_orthofinder_from_LF82 (PaulineGHG/aucomana): anaerobic energy metabolism (invertebrates, mitochondrial)
Organism: an organism or community that the file does not name
3 reactions and 7 genes.

reaction | equation | compartment | EC | gene rule | PMID
Fumarate hydratase class II | (S)-malate ⇌ H2O + fumarate | cytosol | - | (EC042_4487) or (EC042_1779) or (EC042_1780) | -
Fumarate reductase | a rhodoquinol + fumarate → a rhodoquinone + succinate | cytosol | - | (EC042_4627) or (EC042_4629) or (EC042_4630) | -
Succinyl-CoA ligase [adP-forming] subunit alpha | succinate + CoA + ATP ⇌ succinyl-CoA + ADP + phosphate | cytosol | - | EC042_0746 | -

Genes: EC042_4487, EC042_1779, EC042_1780, EC042_4627, EC042_4629, EC042_4630, EC042_0746